One subsystem of 2702.506 (emmamglass/bacterialvaginosis_interactions), a genome-scale metabolic model of Gardnerella vaginalis: 3 reactions and 2 genes.
The model file names no subsystems; reactions are grouped by the subsystem or pathway that their identifiers have in BiGG, VMH, KEGG or MetaCyc, so a group may be only a fragment of its pathway.
Identifiers like gvh:HMPREF9231_0704 are KEGG genes, often of other species, which seem to stand in for this genome's matching genes.

1. O-Phospho-4-hydroxy-L-threonine phospho-lyase (adding water), EC 4.2.3.1
   4-(Phosphonooxy)-threonine + H2O => 4-Hydroxy-L-threonine + Phosphate  (cytosol)
   Genes: gvh:HMPREF9231_0704

2. PYRIDOXINE-4-DEHYDROGENASE-RXN, EC 1.1.1.65
   Pyridoxol + NADP <=> Pyridoxal + NADPH + H+  (cytosol)
   Genes: gvg:HMPREF0421_20336

3. ATP:pyridoxal 5'-phosphotransferase, EC 2.7.1.35
   ATP + Pyridoxal <=> ADP + Pyridoxal phosphate + H+  (cytosol)

Genes: gvh:HMPREF9231_0704, gvg:HMPREF0421_20336

Subsystem: Vitamin B6 metabolism